De Novo Triacylglycerol Biosynthesis TG(16:1(9Z)/18:1(11Z)/20:1(11Z)) (SMP0074278, PW075294)

Organism: Bos taurus
Category: Metabolite Pathway / Metabolic
Propagated by homology from SMP0021336

Summary
A triglyceride (TG, triacylglycerol, TAG, or triacylglyceride) is an ester derived from glycerol and three fatty acids. Triglycerides are the main constituents of body fat in humans and other animals, as well as vegetable fat. They are also present in the blood to enable the bidirectional transference of adipose fat and blood glucose from the liver, and are a major component of human skin oils (Wikipedia). De novo biosynthesis of triglycerides is also known as the phosphatidic acid pathway, and it is mainly associated with the liver and adipose tissue. All membrane-localized enzymes are coloured dark green in the image. First, dihydroxyacetone phosphate (or glycerone phosphate) from glycolysis is used by the cytosolic enzyme glycerol-3-phosphate dehydrogenase [NAD(+)] to synthesize sn-glycerol 3-phosphate. Second, the mitochondrial outer membrane enzyme glycerol-3-phosphate acyltransferase esterifies an acyl-group to the sn-1 position of sn-glycerol 3-phosphate to form 1-acyl-sn-glycerol 3-phosphate (lysophosphatidic acid or LPA). The next three steps are localized to the endoplasmic reticulum membrane. The enzyme 1-acyl-sn-glycerol-3-phosphate acyltransferase converts LPA into phosphatidic acid (1,2-diacyl-sn-glycerol 3-phosphate) by esterifying an acyl-group to the sn-2 position of the glycerol backbone. Next, magnesium-dependent phosphatidate phosphatase catalyzes the conversion of phosphatidic acid into diacylglycerol. Last, the enzyme diacylglycerol O-acyltransferase synthesizes triacylglycerol from diacylglycerol and a fatty acyl-CoA.

Reactions
1. NADH + Dihydroxyacetone phosphate + Hydrogen Ion => NAD + Glycerol 3-phosphate; enzyme: Glycerol-3-phosphate dehydrogenase [NAD(+)], cytoplasmic (GPD1)
2. Palmitoleyl-CoA + Glycerol 3-phosphate => Coenzyme A + LPA(16:1(9Z)/0:0); enzyme: Dihydroxyacetone phosphate acyltransferase (GNPAT)
3. Transport: LPA(16:1(9Z)/0:0) [Mitochondrial Outer Membrane] => LPA(16:1(9Z)/0:0) [Endoplasmic Reticulum Membrane]
4. LPA(16:1(9Z)/0:0) + cis-Vaccenoyl-CoA => Coenzyme A + PA(16:1(9Z)/18:1(11Z)); enzyme: 1-acyl-sn-glycerol-3-phosphate acyltransferase alpha (AGPAT1)
5. PA(16:1(9Z)/18:1(11Z)) + Water => DG(16:1(9Z)/18:1(11Z)/0:0) + Phosphate; enzyme: Lipin 1 (LPIN1)
6. Gondoyl-CoA + DG(16:1(9Z)/18:1(11Z)/0:0) => Coenzyme A + TG(16:1(9Z)/18:1(11Z)/20:1(11Z)); enzyme: Diacylglycerol O-acyltransferase 1 (DGAT1)

Linked pathways
Glycolysis via Dihydroxyacetone phosphate

Proteins
Glycerol-3-phosphate dehydrogenase [NAD(+)], cytoplasmic (GPD1, Q5EA88); Dihydroxyacetone phosphate acyltransferase (GNPAT, A4IF87); Lipin 1 (LPIN1, E1BPE8); Diacylglycerol O-acyltransferase 1 (DGAT1, Q8MK44); 1-acyl-sn-glycerol-3-phosphate acyltransferase alpha (AGPAT1, Q95JH2)

Metabolites
Coenzyme A; DG(16:1(9Z)/18:1(11Z)/0:0); Dihydroxyacetone phosphate; Glycerol 3-phosphate; Gondoyl-CoA; Hydrogen Ion; LPA(16:1(9Z)/0:0); NAD; NADH; PA(16:1(9Z)/18:1(11Z)); Palmitoleyl-CoA; Phosphate; TG(16:1(9Z)/18:1(11Z)/20:1(11Z)); Water; cis-Vaccenoyl-CoA

References
PMID 8944226, PMID 16305752, PMID 11860120, PMID 19393038, PMID 11827942, PMID 12077321